One subsystem of AGORA2 Bacillus cereus BAG1X2 2, a genome-scale metabolic model of Bacillus cereus BAG1X2 2, version 2.01: 127 reactions and 39 genes.

- 2-methylpropionyl-ACP,isobutyryl-ACP + H+ + Malonyl-[acyl-carrier protein] -> 4-methyl-3-oxo-pentanoyl-ACP + acyl carrier protein + CO2 in the cytosol. 2-methylpropionyl-ACPmalonyl-[acyl-carrier-protein] C-acyltransferase (decarboxylating) (EC 2.3.1.41), encoded by ICK_RS21545 and (ICK_RS21540 or ICK_RS29765 or ICK_RS28825).
- 4-methyl-3-oxo-pentanoyl-ACP + H+ + NADPH <-> 4-methyl-3-hydroxy-pentanoyl-ACP + NADP+ in the cytosol. 4-methyl-3-oxo-pentanoyl-ACPNADP+ oxidoreductase (EC 1.1.1.100), encoded by ICK_RS17950 or ICK_RS10010 or ICK_RS04390 or ICK_RS29735 or ICK_RS07580 or ICK_RS22150 or ICK_RS08500.
- 3-methylbutanoyl-ACP,isovaleryl-ACP + H+ + Malonyl-[acyl-carrier protein] -> 5-methyl-3-oxo-hexanoyl-ACP + acyl carrier protein + CO2 in the cytosol. 3-methylbutanoyl-ACPmalonyl-[acyl-carrier-protein] C-acyltransferase (decarboxylating) (EC 2.3.1.41), encoded by (ICK_RS21540 or ICK_RS29765 or ICK_RS28825) and ICK_RS21545.
- 5-methyl-3-oxo-hexanoyl-ACP + H+ + NADPH <-> 5-methyl-3-hydroxy-hexanoyl-ACP + NADP+ in the cytosol. 5-methyl-3-oxo-hexanoyl-ACPNADP+ oxidoreductase (EC 1.1.1.100), encoded by ICK_RS22150 or ICK_RS08500 or ICK_RS29735 or ICK_RS07580 or ICK_RS04390 or ICK_RS10010 or ICK_RS17950.
- 5-methyl-3-hydroxy-hexanoyl-ACP -> 5-methyl-trans-hex-2-enoyl-ACP + H2O in the cytosol. 5-methyl-3-hydroxy-hexanoyl-ACP hydro-lyase (EC 4.2.1.59), no gene assigned.
- 5-methyl-trans-hex-2-enoyl-ACP + H+ + NADH -> 5-methyl-hexanoyl-ACP + NAD+ in the cytosol. 5-methyl-trans-hex-2-enoyl-ACPNAD+ oxidoreductase (A-specific) (EC 1.3.1.9), encoded by ICK_RS21320.
- 5-methyl-hexanoyl-ACP + H+ + Malonyl-[acyl-carrier protein] -> 7-methyl-3-oxo-octanoyl-ACP + acyl carrier protein + CO2 in the cytosol. 5-methyl-hexanoyl-ACPmalonyl-[acyl-carrier-protein] C-acyltransferase (decarboxylating) (EC 2.3.1.41), encoded by ICK_RS21545 and (ICK_RS21540 or ICK_RS29765 or ICK_RS28825).
- 7-methyl-3-oxo-octanoyl-ACP + H+ + NADPH <-> 7-methyl-3-hydroxy-octanoyl-ACP + NADP+ in the cytosol. 7-methyl-3-oxo-octanoyl-ACPNADP+ oxidoreductase (EC 1.1.1.100), encoded by ICK_RS29735 or ICK_RS07580 or ICK_RS04390 or ICK_RS22150 or ICK_RS08500 or ICK_RS17950 or ICK_RS10010.
- 7-methyl-3-hydroxy-octanoyl-ACP -> 7-methyl-trans-oct-2-enoyl-ACP + H2O in the cytosol. 7-methyl-3-hydroxy-octanoyl-ACP hydro-lyase (EC 4.2.1.59), no gene assigned.
- 7-methyl-trans-oct-2-enoyl-ACP + H+ + NADH -> 7-methyl-octanoyl-ACP + NAD+ in the cytosol. 7-methyl-trans-oct-2-enoyl-ACPNAD+ oxidoreductase (A-specific) (EC 1.3.1.9), encoded by ICK_RS21320.
- 7-methyl-octanoyl-ACP + H+ + Malonyl-[acyl-carrier protein] -> 9-methyl-3-oxo-decanoyl-ACP + acyl carrier protein + CO2 in the cytosol. 7-methyl-octanoyl-ACPmalonyl-[acyl-carrier-protein] C-acyltransferase (decarboxylating) (EC 2.3.1.41), encoded by (ICK_RS28825 or ICK_RS29765 or ICK_RS21540) and ICK_RS21545.
- 9-methyl-3-oxo-decanoyl-ACP + H+ + NADPH <-> 9-methyl-3-hydroxy-decanoyl-ACP + NADP+ in the cytosol. 9-methyl-3-oxo-decanoyl-ACPNADP+ oxidoreductase (EC 1.1.1.100), encoded by ICK_RS10010 or ICK_RS17950 or ICK_RS22150 or ICK_RS08500 or ICK_RS04390 or ICK_RS07580 or ICK_RS29735.
- 9-methyl-3-hydroxy-decanoyl-ACP -> 9-methyl-trans-dec-2-enoyl-ACP + H2O in the cytosol. 9-methyl-3-hydroxy-decanoyl-ACP hydro-lyase (EC 4.2.1.59), no gene assigned.
- 9-methyl-trans-dec-2-enoyl-ACP + H+ + NADH -> 9-methyl-decanoyl-ACP + NAD+ in the cytosol. 9-methyl-trans-dec-2-enoyl-ACPNAD+ oxidoreductase (A-specific) (EC 1.3.1.9), encoded by ICK_RS21320.
- 9-methyl-decanoyl-ACP + H+ + Malonyl-[acyl-carrier protein] -> 11-methyl-3-oxo-dodecanoyl-ACP + acyl carrier protein + CO2 in the cytosol. 9-methyl-decanoyl-ACPmalonyl-[acyl-carrier-protein] C-acyltransferase (decarboxylating) (EC 2.3.1.41), encoded by (ICK_RS21540 or ICK_RS29765 or ICK_RS28825) and ICK_RS21545.
- 11-methyl-3-oxo-dodecanoyl-ACP + H+ + NADPH <-> 11-methyl-3-hydroxy-dodecanoyl-ACP + NADP+ in the cytosol. 11-methyl-3-oxo-dodecanoyl-ACPNADP+ oxidoreductase (EC 1.1.1.100), encoded by ICK_RS22150 or ICK_RS08500 or ICK_RS29735 or ICK_RS07580 or ICK_RS04390 or ICK_RS10010 or ICK_RS17950.
- 11-methyl-3-hydroxy-dodecanoyl-ACP -> 11-methyl-trans-dodec-2-enoyl-ACP + H2O in the cytosol. 11-methyl-3-hydroxy-dodecanoyl-ACP hydro-lyase (EC 4.2.1.59), no gene assigned.
- 11-methyl-trans-dodec-2-enoyl-ACP + H+ + NADH -> 11-methyl-dodecanoyl-ACP + NAD+ in the cytosol. 11-methyl-trans-dodec-2-enoyl-ACPNAD+ oxidoreductase (A-specific) (EC 1.3.1.9), encoded by ICK_RS21320.
- 11-methyl-dodecanoyl-ACP + H+ + Malonyl-[acyl-carrier protein] -> 13-methyl-3-oxo-tetra-decanoyl-ACP + acyl carrier protein + CO2 in the cytosol. 11-methyl-dodecanoyl-ACPmalonyl-[acyl-carrier-protein] C-acyltransferase (decarboxylating) (EC 2.3.1.41), encoded by (ICK_RS21540 or ICK_RS29765 or ICK_RS28825) and ICK_RS21545.
- 13-methyl-3-oxo-tetra-decanoyl-ACP + H+ + NADPH <-> 13-methyl-3-hydroxy-tetra-decanoyl-ACP + NADP+ in the cytosol. 13-methyl-3-oxo-tetra-decanoyl-ACPNADP+ oxidoreductase (EC 1.1.1.100), encoded by ICK_RS17950 or ICK_RS10010 or ICK_RS07580 or ICK_RS29735 or ICK_RS04390 or ICK_RS08500 or ICK_RS22150.
- 13-methyl-3-hydroxy-tetra-decanoyl-ACP -> 13-methyl-trans-tetra-dec-2-enoyl-ACP + H2O in the cytosol. 13-methyl-3-hydroxy-tetra-decanoyl-ACP hydro-lyase (EC 4.2.1.59), no gene assigned.
- 13-methyl-trans-tetra-dec-2-enoyl-ACP + H+ + NADH -> 13-methyl-tetra-decanoyl-ACP + NAD+ in the cytosol. 13-methyl-trans-tetra-dec-2-enoyl-ACPNAD+ oxidoreductase (A-specific) (EC 1.3.1.9), encoded by ICK_RS21320.
- 13-methyl-tetra-decanoyl-ACP + H+ + Malonyl-[acyl-carrier protein] -> 15-methyl-3-oxo-hexa-decanoyl-ACP + acyl carrier protein + CO2 in the cytosol. 13-methyl-tetra-decanoyl-ACPmalonyl-[acyl-carrier-protein] C-acyltransferase (decarboxylating) (EC 2.3.1.41), encoded by ICK_RS21545 and (ICK_RS21540 or ICK_RS28825 or ICK_RS29765).
- 15-methyl-3-oxo-hexa-decanoyl-ACP + H+ + NADPH <-> 15-methyl-3-hydroxy-hexa-decanoyl-ACP + NADP+ in the cytosol. 15-methyl-3-oxo-hexa-decanoyl-ACPNADP+ oxidoreductase (EC 1.1.1.100), encoded by ICK_RS08500 or ICK_RS22150 or ICK_RS04390 or ICK_RS29735 or ICK_RS07580 or ICK_RS10010 or ICK_RS17950.
- 15-methyl-3-hydroxy-hexa-decanoyl-ACP -> 15-methyl-trans-hexa-dec-2-enoyl-ACP + H2O in the cytosol. 15-methyl-3-hydroxy-hexa-decanoyl-ACP hydro-lyase (EC 4.2.1.59), no gene assigned.
- 15-methyl-trans-hexa-dec-2-enoyl-ACP + H+ + NADH -> 15-methyl-hexa-decanoyl-ACP + NAD+ in the cytosol. 15-methyl-trans-hexa-dec-2-enoyl-ACPNAD+ oxidoreductase (A-specific) (EC 1.3.1.9), encoded by ICK_RS21320.
- 2-methylbutanoyl-ACP,2-methylbutyryl-ACP + H+ + Malonyl-[acyl-carrier protein] -> 4-methyl-3-oxo-hexanoyl-ACP + acyl carrier protein + CO2 in the cytosol. 4-methyl-3-oxo-hexanoyl-ACPmalonyl-[acyl-carrier-protein] C-acyltransferase (decarboxylating) (EC 2.3.1.41), encoded by (ICK_RS28825 or ICK_RS29765 or ICK_RS21540) and ICK_RS21545.
- 4-methyl-3-oxo-hexanoyl-ACP + H+ + NADPH <-> 4-methyl-3-hydroxy-hexanoyl-ACP + NADP+ in the cytosol. 4-methyl-3-oxo-hexanoyl-ACPNADP+ oxidoreductase (EC 1.1.1.100), encoded by ICK_RS08500 or ICK_RS22150 or ICK_RS07580 or ICK_RS29735 or ICK_RS04390 or ICK_RS10010 or ICK_RS17950.
- 4-methyl-3-hydroxy-hexanoyl-ACP -> 4-methyl-trans-hex-2-enoyl-ACP + H2O in the cytosol. 4-methyl-3-hydroxy-hexanoyl-ACP hydro-lyase (EC 4.2.1.59), no gene assigned.
- 4-methyl-trans-hex-2-enoyl-ACP + H+ + NADH -> 4-methyl-hexanoyl-ACP + NAD+ in the cytosol. 4-methyl-trans-hex-2-enoyl-ACPNAD+ oxidoreductase (A-specific) (EC 1.3.1.9), encoded by ICK_RS21320.
- 4-methyl-hexanoyl-ACP + H+ + Malonyl-[acyl-carrier protein] -> 6-methyl-3-oxo-octanoyl-ACP + acyl carrier protein + CO2 in the cytosol. 4-methyl-hexanoyl-ACPmalonyl-[acyl-carrier-protein] C-acyltransferase (decarboxylating) (EC 2.3.1.41), encoded by ICK_RS21545 and (ICK_RS21540 or ICK_RS28825 or ICK_RS29765).
- 6-methyl-3-oxo-octanoyl-ACP + H+ + NADPH <-> 6-methyl-3-hydroxy-octanoyl-ACP + NADP+ in the cytosol. 6-methyl-3-oxo-octanoyl-ACPNADP+ oxidoreductase (EC 1.1.1.100), encoded by ICK_RS29735 or ICK_RS07580 or ICK_RS04390 or ICK_RS22150 or ICK_RS08500 or ICK_RS17950 or ICK_RS10010.
- 6-methyl-3-hydroxy-octanoyl-ACP -> 6-methyl-trans-oct-2-enoyl-ACP + H2O in the cytosol. 6-methyl-3-hydroxy-octanoyl-ACP hydro-lyase (EC 4.2.1.59), no gene assigned.
- 6-methyl-trans-oct-2-enoyl-ACP + H+ + NADH -> 6-methyl-octanoyl-ACP + NAD+ in the cytosol. 6-methyl-trans-oct-2-enoyl-ACPNAD+ oxidoreductase (A-specific) (EC 1.3.1.9), encoded by ICK_RS21320.
- 6-methyl-octanoyl-ACP + H+ + Malonyl-[acyl-carrier protein] -> 8-methyl-3-oxo-decanoyl-ACP + acyl carrier protein + CO2 in the cytosol. 6-methyl-octanoyl-ACPmalonyl-[acyl-carrier-protein] C-acyltransferase (decarboxylating) (EC 2.3.1.41), encoded by (ICK_RS28825 or ICK_RS29765 or ICK_RS21540) and ICK_RS21545.
- 8-methyl-3-oxo-decanoyl-ACP + H+ + NADPH <-> 8-methyl-3-hydroxy-decanoyl-ACP + NADP+ in the cytosol. 8-methyl-3-oxo-decanoyl-ACPNADP+ oxidoreductase (EC 1.1.1.100), encoded by ICK_RS04390 or ICK_RS07580 or ICK_RS29735 or ICK_RS08500 or ICK_RS22150 or ICK_RS17950 or ICK_RS10010.
- 8-methyl-3-hydroxy-decanoyl-ACP -> 8-methyl-trans-dec-2-enoyl-ACP + H2O in the cytosol. 8-methyl-3-hydroxy-decanoyl-ACP hydro-lyase (EC 4.2.1.59), no gene assigned.
- 8-methyl-trans-dec-2-enoyl-ACP + H+ + NADH -> 8-methyl-decanoyl-ACP + NAD+ in the cytosol. 8-methyl-trans-dec-2-enoyl-ACPNAD+ oxidoreductase (A-specific) (EC 1.3.1.9), encoded by ICK_RS21320.
- 8-methyl-decanoyl-ACP + H+ + Malonyl-[acyl-carrier protein] -> 10-methyl-3-oxo-dodecanoyl-ACP + acyl carrier protein + CO2 in the cytosol. 8-methyl-decanoyl-ACPmalonyl-[acyl-carrier-protein] C-acyltransferase (decarboxylating) (EC 2.3.1.41), encoded by ICK_RS21545 and (ICK_RS21540 or ICK_RS29765 or ICK_RS28825).
- 10-methyl-3-oxo-dodecanoyl-ACP + H+ + NADPH <-> 10-methyl-3-hydroxy-dodecanoyl-ACP + NADP+ in the cytosol. 10-methyl-3-oxo-dodecanoyl-ACPNADP+ oxidoreductase (EC 1.1.1.100), encoded by ICK_RS10010 or ICK_RS17950 or ICK_RS22150 or ICK_RS08500 or ICK_RS04390 or ICK_RS07580 or ICK_RS29735.
- 10-methyl-3-hydroxy-dodecanoyl-ACP -> 10-methyl-trans-dodec-2-enoyl-ACP + H2O in the cytosol. 10-methyl-3-hydroxy-dodecanoyl-ACP hydro-lyase (EC 4.2.1.59), no gene assigned.
- 10-methyl-trans-dodec-2-enoyl-ACP + H+ + NADH -> 10-methyl-dodecanoyl-ACP + NAD+ in the cytosol. 10-methyl-trans-dodec-2-enoyl-ACPNAD+ oxidoreductase (A-specific) (EC 1.3.1.9), encoded by ICK_RS21320.
- 10-methyl-dodecanoyl-ACP + H+ + Malonyl-[acyl-carrier protein] -> 12-methyl-3-oxo-tetra-decanoyl-ACP + acyl carrier protein + CO2 in the cytosol. 10-methyl-dodecanoyl-ACPmalonyl-[acyl-carrier-protein] C-acyltransferase (decarboxylating) (EC 2.3.1.41), encoded by ICK_RS21545 and (ICK_RS21540 or ICK_RS29765 or ICK_RS28825).
- 12-methyl-3-oxo-tetra-decanoyl-ACP + H+ + NADPH <-> 12-methyl-3-hydroxy-tetra-decanoyl-ACP + NADP+ in the cytosol. 12-methyl-3-oxo-tetra-decanoyl-ACPNADP+ oxidoreductase (EC 1.1.1.100), encoded by ICK_RS17950 or ICK_RS10010 or ICK_RS07580 or ICK_RS29735 or ICK_RS04390 or ICK_RS08500 or ICK_RS22150.
- 12-methyl-3-hydroxy-tetra-decanoyl-ACP -> 12-methyl-trans-tetra-dec-2-enoyl-ACP + H2O in the cytosol. 12-methyl-3-hydroxy-tetra-decanoyl-ACP hydro-lyase (EC 4.2.1.59), no gene assigned.
- 12-methyl-trans-tetra-dec-2-enoyl-ACP + H+ + NADH -> 12-methyl-tetra-decanoyl-ACP + NAD+ in the cytosol. 12-methyl-trans-tetra-dec-2-enoyl-ACPNAD+ oxidoreductase (A-specific) (EC 1.3.1.9), encoded by ICK_RS21320.
- 12-methyl-tetra-decanoyl-ACP + H+ + Malonyl-[acyl-carrier protein] -> 14-methyl-3-oxo-hexa-decanoyl-ACP + acyl carrier protein + CO2 in the cytosol. 12-methyl-tetra-decanoyl-ACPmalonyl-[acyl-carrier-protein] C-acyltransferase (decarboxylating) (EC 2.3.1.41), encoded by ICK_RS21545 and (ICK_RS29765 or ICK_RS28825 or ICK_RS21540).
- 14-methyl-3-oxo-hexa-decanoyl-ACP + H+ + NADPH <-> 14-methyl-3-hydroxy-hexa-decanoyl-ACP + NADP+ in the cytosol. 14-methyl-3-oxo-hexa-decanoyl-ACPNADP+ oxidoreductase (EC 1.1.1.100), encoded by ICK_RS08500 or ICK_RS22150 or ICK_RS04390 or ICK_RS29735 or ICK_RS07580 or ICK_RS10010 or ICK_RS17950.
- 14-methyl-3-hydroxy-hexa-decanoyl-ACP -> 14-methyl-trans-hexa-dec-2-enoyl-ACP + H2O in the cytosol. 14-methyl-3-hydroxy-hexa-decanoyl-ACP hydro-lyase (EC 4.2.1.59), no gene assigned.
- 14-methyl-trans-hexa-dec-2-enoyl-ACP + H+ + NADH -> 14-methyl-hexa-decanoyl-ACP + NAD+ in the cytosol. 14-methyl-trans-hexa-dec-2-enoyl-ACPNAD+ oxidoreductase (A-specific) (EC 1.3.1.9), encoded by ICK_RS21320.
- 10-methyl-trans-undec-2-enoyl-ACP + H+ + NADH -> 10-methyl-undecanoyl-ACP + NAD+ in the cytosol. 10-methyl-trans-undec-2-enoyl-ACPNAD+ oxidoreductase (A-specific) (EC 1.3.1.9), encoded by ICK_RS21320.
- 10-methyl-undecanoyl-ACP + H+ + Malonyl-[acyl-carrier protein] -> 12-methyl-3-oxo-tridecanoyl-ACP + acyl carrier protein + CO2 in the cytosol. 10-methyl-undecanoyl-ACPmalonyl-[acyl-carrier-protein] C-acyltransferase (decarboxylating) (EC 2.3.1.41), encoded by (ICK_RS21540 or ICK_RS29765 or ICK_RS28825) and ICK_RS21545.
- 12-methyl-3-oxo-tridecanoyl-ACP + H+ + NADPH <-> 12-methyl-3-hydroxy-tridecanoyl-ACP + NADP+ in the cytosol. 12-methyl-3-oxo-tridecanoyl-ACPNADP+ oxidoreductase (EC 1.1.1.100), encoded by ICK_RS10010 or ICK_RS17950 or ICK_RS22150 or ICK_RS08500 or ICK_RS04390 or ICK_RS07580 or ICK_RS29735.
- 12-methyl-trans-tridec-2-enoyl-ACP + H+ + NADH -> 12-methyl-tridecanoyl-ACP + NAD+ in the cytosol. 12-methyl-trans-tridec-2-enoyl-ACPNAD+ oxidoreductase (A-specific) (EC 1.3.1.9), encoded by ICK_RS21320.
- 12-methyl-tridecanoyl-ACP + H+ + Malonyl-[acyl-carrier protein] -> 14-methyl-3-oxo-pentadecanoyl-ACP + acyl carrier protein + CO2 in the cytosol. 12-methyl-tridecanoyl-ACPmalonyl-[acyl-carrier-protein] C-acyltransferase (decarboxylating) (EC 2.3.1.41), encoded by (ICK_RS28825 or ICK_RS29765 or ICK_RS21540) and ICK_RS21545.
- 14-methyl-3-oxo-pentadecanoyl-ACP + H+ + NADPH <-> 14-methyl-3-hydroxy-pentadecanoyl-ACP + NADP+ in the cytosol. 14-methyl-3-oxo-pentadecanoyl-ACPNADP+ oxidoreductase (EC 1.1.1.100), encoded by ICK_RS10010 or ICK_RS17950 or ICK_RS08500 or ICK_RS22150 or ICK_RS04390 or ICK_RS07580 or ICK_RS29735.
- 14-methyl-trans-pentadec-2-enoyl-ACP + H+ + NADH -> 14-methyl-pentadecanoyl-ACP + NAD+ in the cytosol. 14-methyl-trans-pentadec-2-enoyl-ACPNAD+ oxidoreductase (A-specific) (EC 1.3.1.9), encoded by ICK_RS21320.
- 4-methyl-trans-pent-2-enoyl-ACP + H+ + NADH -> 4-methyl-pentanoyl-ACP + NAD+ in the cytosol. 4-methyl-trans-pent-2-enoyl-ACPNAD+ oxidoreductase (A-specific) (EC 1.3.1.9), encoded by ICK_RS21320.
- 4-methyl-pentanoyl-ACP + H+ + Malonyl-[acyl-carrier protein] -> 6-methyl-3-oxo-heptanoyl-ACP + acyl carrier protein + CO2 in the cytosol. 4-methyl-pentanoyl-ACPmalonyl-[acyl-carrier-protein] C-acyltransferase (decarboxylating) (EC 2.3.1.41), encoded by (ICK_RS21540 or ICK_RS28825 or ICK_RS29765) and ICK_RS21545.
- 6-methyl-3-oxo-heptanoyl-ACP + H+ + NADPH <-> 6-methyl-3-hydroxy-heptanoyl-ACP + NADP+ in the cytosol. 6-methyl-3-oxo-heptanoyl-ACPNADP+ oxidoreductase (EC 1.1.1.100), encoded by ICK_RS10010 or ICK_RS17950 or ICK_RS08500 or ICK_RS22150 or ICK_RS04390 or ICK_RS07580 or ICK_RS29735.
- 6-methyl-trans-hept-2-enoyl-ACP + H+ + NADH -> 6-methyl-heptanoyl-ACP + NAD+ in the cytosol. 6-methyl-trans-hept-2-enoyl-ACPNAD+ oxidoreductase (A-specific) (EC 1.3.1.9), encoded by ICK_RS21320.
- 6-methyl-heptanoyl-ACP + H+ + Malonyl-[acyl-carrier protein] -> 8-methyl-3-oxo-nonanoyl-ACP + acyl carrier protein + CO2 in the cytosol. 6-methyl-heptanoyl-ACPmalonyl-[acyl-carrier-protein] C-acyltransferase (decarboxylating) (EC 2.3.1.41), encoded by (ICK_RS21540 or ICK_RS28825 or ICK_RS29765) and ICK_RS21545.
- 8-methyl-3-oxo-nonanoyl-ACP + H+ + NADPH <-> 8-methyl-3-hydroxy-nonanoyl-ACP + NADP+ in the cytosol. 8-methyl-3-oxo-nonanoyl-ACPNADP+ oxidoreductase (EC 1.1.1.100), encoded by ICK_RS17950 or ICK_RS10010 or ICK_RS04390 or ICK_RS07580 or ICK_RS29735 or ICK_RS08500 or ICK_RS22150.
- 8-methyl-trans-non-2-enoyl-ACP + H+ + NADH -> 8-methyl-nonanoyl-ACP + NAD+ in the cytosol. 8-methyl-trans-non-2-enoyl-ACPNAD+ oxidoreductase (A-specific) (EC 1.3.1.9), encoded by ICK_RS21320.
- 8-methyl-nonanoyl-ACP + H+ + Malonyl-[acyl-carrier protein] -> 10-methyl-3-oxo-undecanoyl-ACP + acyl carrier protein + CO2 in the cytosol. 8-methyl-nonanoyl-ACPmalonyl-[acyl-carrier-protein] C-acyltransferase (decarboxylating) (EC 2.3.1.41), encoded by (ICK_RS21540 or ICK_RS29765 or ICK_RS28825) and ICK_RS21545.
- 10-methyl-3-oxo-undecanoyl-ACP + H+ + NADPH <-> 10-methyl-3-hydroxy-undecanoyl-ACP + NADP+ in the cytosol. 10-methyl-3-oxo-undecanoyl-ACPNADP+ oxidoreductase (EC 1.1.1.100), encoded by ICK_RS08500 or ICK_RS22150 or ICK_RS29735 or ICK_RS07580 or ICK_RS04390 or ICK_RS10010 or ICK_RS17950.
- 2-Methylprop-2-enoyl-CoA + H2O -> (S)-3-Hydroxyisobutyryl-CoA in the cytosol. 3-hydroxyacyl-CoA dehydratase (3-hydroxyisobutyryl-CoA) (EC 4.2.1.17), encoded by WP_016079825.1 or ICK_RS04885 or WP_016080227.1 or WP_016081564.1 or WP_029441717.1 or ICK_RS30445 or WP_016080145.1 or WP_016081724.1 or WP_000776360.1 or WP_000914181.1.
- (R)-3-hydroxybutanoyl-CoA(4-) <-> crotonoyl-CoA(4-) + H2O in the cytosol. 3-hydroxyacyl-CoA ((R)-3-hydroxybutanoyl-CoA) (EC 4.2.1.55), encoded by WP_001067916.1 or ICK_RS20880 or ICK_RS22855.
- (S)-3-hydroxybutanoyl-CoA(4-) <-> crotonoyl-CoA(4-) + H2O in the cytosol. 3-hydroxyacyl-CoA dehydratase (3-hydroxybutanoyl-CoA) (EC 4.2.1.17), encoded by WP_000914181.1 or WP_000776360.1 or WP_016081724.1 or WP_016080145.1 or ICK_RS30445 or WP_029441717.1 or WP_016081564.1 or WP_016080227.1 or ICK_RS04885 or WP_016079825.1.
- 2-methylcrotonoyl-CoA(4-) + H2O <-> (2S,3S)-3-hydroxy-2-methylbutanoyl-CoA(4-) in the cytosol. 2-Methylprop-2-enoyl-CoA (2-Methylbut-2-enoyl-CoA) (EC 4.2.1.17), encoded by (WP_016081564.1 or WP_029441717.1 or ICK_RS30445 or WP_016079825.1 or ICK_RS04885 or WP_016080227.1 or WP_000776360.1 or WP_000914181.1 or WP_016081724.1 or WP_016080145.1) or ICK_RS02390.
- (2S,3S)-3-hydroxy-2-methylbutanoyl-CoA(4-) + NAD+ <-> 2-methylacetoacetyl-CoA(4-) + H+ + NADH in the cytosol. 3-hydroxyacyl-CoA dehydrogenase (2-Methylacetoacetyl-CoA) (EC 1.1.1.35), encoded by (ICK_RS02390 and ICK_RS02390) or ICK_RS02390.
- ATP + CoA + tetradecanoate (n-C14:0) -> AMP + Diphosphate + Tetradecanoyl-CoA (n-C14:0CoA) in the cytosol. Fatty-Acid- Coenzyme A Ligase (Tetradecanoate) (EC 6.2.1.3), encoded by ICK_RS27720 or ICK_RS28895 or WP_016080143.1 or ICK_RS28380 or ICK_RS28890 or ICK_RS22890 or ICK_RS10775 or ICK_RS09635 or ICK_RS04875 or ICK_RS22025 or WP_016082562.1 or WP_016080833.1.
- ATP + CoA + Hexadecanoate (n-C16:0) -> AMP + Palmitoyl-CoA (n-C16:0CoA) + Diphosphate in the cytosol. C160 Fatty Acid Activation (EC 6.2.1.3), encoded by (ICK_RS28895 or ICK_RS27720 or ICK_RS28380 or WP_016080143.1 or ICK_RS28890 or ICK_RS09635 or ICK_RS04875 or ICK_RS22890 or ICK_RS10775 or WP_016080833.1 or ICK_RS22025 or WP_016082562.1) or ICK_RS15085.
- ATP + CoA + Hexadecenoate (n-C16:1) <-> AMP + Hexadecenoyl-CoA (n-C16:1CoA) + Diphosphate in the cytosol. Fatty-Acid- Coenzyme A Ligase (Hexadecenoate), encoded by ICK_RS04875 or ICK_RS09635 or ICK_RS10775 or ICK_RS22890 or WP_016080833.1 or WP_016082562.1 or ICK_RS22025 or ICK_RS28895 or ICK_RS27720 or ICK_RS28890 or ICK_RS28380 or WP_016080143.1.
- ATP + CoA + octadecanoate (n-C18:0) -> AMP + Diphosphate + Stearoyl-CoA (n-C18:0CoA) in the cytosol. C180 Fatty Acid Activation (EC 6.2.1.3), encoded by ICK_RS09635 or ICK_RS04875 or ICK_RS22890 or ICK_RS10775 or WP_016080833.1 or ICK_RS22025 or WP_016082562.1 or ICK_RS28895 or ICK_RS27720 or ICK_RS28380 or WP_016080143.1 or ICK_RS28890.
- ATP + CoA + octadecenoate (n-C18:1) -> AMP + Octadecenoyl-CoA (n-C18:1CoA) + Diphosphate in the cytosol. C181 Fatty Acid Activation (EC 6.2.1.3), encoded by ICK_RS28380 or WP_016080143.1 or ICK_RS28890 or ICK_RS28895 or ICK_RS27720 or WP_016080833.1 or ICK_RS22025 or WP_016082562.1 or ICK_RS09635 or ICK_RS04875 or ICK_RS22890 or ICK_RS10775.
- ATP + CoA + Fatty acid (Anteiso-C15:0) <-> fa4coa,Anteiso-C15:0 CoA Anteisopentadecanoyl-CoA + AMP + Diphosphate in the cytosol. fatty-acid--CoA ligase (ANTEISO15) (EC 6.2.1.3), encoded by ICK_RS27720 or ICK_RS28895 or ICK_RS28890 or WP_016080143.1 or ICK_RS28380 or ICK_RS10775 or ICK_RS22890 or ICK_RS09635 or ICK_RS04875 or WP_016082562.1 or ICK_RS22025 or WP_016080833.1.
- ATP + CoA + Fatty acid (Anteiso-C17:0) <-> fa12coa,Anteiso-C17:0 CoA Anteisoheptadecanoyl-CoA + AMP + Diphosphate in the cytosol. fatty-acid--CoA ligase (ANTEISO17) (EC 6.2.1.3), encoded by ICK_RS28895 or ICK_RS27720 or ICK_RS28890 or ICK_RS28380 or WP_016080143.1 or ICK_RS04875 or ICK_RS09635 or ICK_RS10775 or ICK_RS22890 or WP_016080833.1 or WP_016082562.1 or ICK_RS22025.
- ATP + CoA + Fatty acid (Iso-C14:0) <-> AMP + fa1coa,Iso-C14:0 CoA Isotetradecanoyl-CoA + Diphosphate in the cytosol. fatty-acid--CoA ligase (ISO14) (EC 6.2.1.3), encoded by ICK_RS22025 or WP_016082562.1 or WP_016080833.1 or ICK_RS22890 or ICK_RS10775 or ICK_RS04875 or ICK_RS09635 or WP_016080143.1 or ICK_RS28380 or ICK_RS28890 or ICK_RS27720 or ICK_RS28895.
- ATP + CoA + Fatty acid (Iso-C15:0) <-> AMP + fa3coa,Iso-C15:0 CoA Isopentadecanoyl-CoA + Diphosphate in the cytosol. fatty-acid--CoA ligase (ISO15) (EC 6.2.1.3), encoded by ICK_RS27720 or ICK_RS28895 or ICK_RS28890 or WP_016080143.1 or ICK_RS28380 or ICK_RS10775 or ICK_RS22890 or ICK_RS09635 or ICK_RS04875 or WP_016082562.1 or ICK_RS22025 or WP_016080833.1.
- ATP + CoA + Fatty acid (iso-C16:0) <-> AMP + fa6coa,Iso-C16:0 CoA Isohexadecanoyl-CoA + Diphosphate in the cytosol. fatty-acid--CoA ligase (ISO16) (EC 6.2.1.3), encoded by ICK_RS28895 or ICK_RS27720 or ICK_RS28890 or ICK_RS28380 or WP_016080143.1 or ICK_RS04875 or ICK_RS09635 or ICK_RS10775 or ICK_RS22890 or WP_016080833.1 or WP_016082562.1 or ICK_RS22025.
- ATP + CoA + Fatty acid (Iso-C17:0) <-> AMP + fa11coa, Iso-C17:0 CoA Isoheptadecanoyl-CoA + Diphosphate in the cytosol. fatty-acid--CoA ligase (ISO17) (EC 6.2.1.3), encoded by WP_016080833.1 or ICK_RS22025 or WP_016082562.1 or ICK_RS09635 or ICK_RS04875 or ICK_RS22890 or ICK_RS10775 or WP_016080143.1 or ICK_RS28380 or ICK_RS28890 or ICK_RS28895 or ICK_RS27720.
- Acetoacetyl-CoA + H+ + NADH <-> (S)-3-hydroxybutanoyl-CoA(4-) + NAD+ in the cytosol. 3-hydroxyacyl-CoA dehydrogenase (acetoacetyl-CoA) (EC 1.1.1.35), encoded by (ICK_RS02390 and ICK_RS02390) or ICK_RS02390.
- 3-Oxohexanoyl-CoA + H+ + NADH <-> (S)-3-Hydroxyhexanoyl-CoA + NAD+ in the cytosol. 3-hydroxyacyl-CoA dehydrogenase (3-oxohexanoyl-CoA) (EC 1.1.1.35), encoded by (ICK_RS02390 and ICK_RS02390) or ICK_RS02390.
- 3-Oxooctanoyl-CoA + H+ + NADH <-> (S)-3-Hydroxyoctanoyl-CoA + NAD+ in the cytosol. 3-hydroxyacyl-CoA dehydrogenase (3-oxooctanoyl-CoA) (EC 1.1.1.35), encoded by (ICK_RS02390 and ICK_RS02390) or ICK_RS02390.
- (S)-3-Hydroxyoctanoyl-CoA <-> H2O + trans-Oct-2-enoyl-CoA in the cytosol. 3-hydroxyacyl-CoA dehydratase (3-hydroxyoctanoyl-CoA) (EC 4.2.1.17), encoded by ICK_RS30445 or WP_029441717.1 or WP_016081564.1 or ICK_RS04885 or WP_016080227.1 or WP_016079825.1 or WP_000914181.1 or WP_000776360.1 or WP_016080145.1 or WP_016081724.1.
- 3-Oxodecanoyl-CoA + H+ + NADH <-> (S)-3-Hydroxydecanoyl-CoA + NAD+ in the cytosol. 3-hydroxyacyl-CoA dehydrogenase (3-oxodecanoyl-CoA) (EC 1.1.1.35), encoded by (ICK_RS02390 and ICK_RS02390) or ICK_RS02390.
- (S)-3-Hydroxydecanoyl-CoA <-> trans-Dec-2-enoyl-CoA + H2O in the cytosol. 3-hydroxyacyl-CoA dehydratase (3-hydroxydecanoyl-CoA) (EC 4.2.1.17), encoded by WP_016080145.1 or WP_016081724.1 or WP_000914181.1 or WP_000776360.1 or ICK_RS04885 or WP_016080227.1 or WP_016079825.1 or ICK_RS30445 or WP_029441717.1 or WP_016081564.1.
- 3-Oxododecanoyl-CoA + H+ + NADH <-> (S)-3-Hydroxydodecanoyl-CoA + NAD+ in the cytosol. 3-hydroxyacyl-CoA dehydrogenase (3-oxododecanoyl-CoA) (EC 1.1.1.35), encoded by (ICK_RS02390 and ICK_RS02390) or ICK_RS02390.
- (S)-3-Hydroxydodecanoyl-CoA <-> trans-Dodec-2-enoyl-CoA + H2O in the cytosol. 3-hydroxyacyl-CoA dehydratase (3-hydroxydodecanoyl-CoA) (EC 4.2.1.17), encoded by WP_016080145.1 or WP_016081724.1 or WP_000914181.1 or WP_000776360.1 or WP_016080227.1 or ICK_RS04885 or WP_016079825.1 or ICK_RS30445 or WP_016081564.1 or WP_029441717.1.
- 3-Oxotetradecanoyl-CoA + H+ + NADH <-> (S)-3-Hydroxytetradecanoyl-CoA + NAD+ in the cytosol. 3-hydroxyacyl-CoA dehydrogenase (3-oxotetradecanoyl-CoA) (EC 1.1.1.35), encoded by (ICK_RS02390 and ICK_RS02390) or ICK_RS02390.
- (S)-3-Hydroxytetradecanoyl-CoA <-> H2O + trans-Tetradec-2-enoyl-CoA in the cytosol. 3-hydroxyacyl-CoA dehydratase (3-hydroxytetradecanoyl-CoA) (EC 4.2.1.17), encoded by ICK_RS30445 or WP_029441717.1 or WP_016081564.1 or ICK_RS04885 or WP_016080227.1 or WP_016079825.1 or WP_000914181.1 or WP_000776360.1 or WP_016081724.1 or WP_016080145.1.
- 3-oxopalmitoyl-CoA(4-) + H+ + NADH <-> (S)-3-Hydroxyhexadecanoyl-CoA + NAD+ in the cytosol. 3-hydroxyacyl-CoA dehydrogenase (3-oxohexadecanoyl-CoA) (EC 1.1.1.35), encoded by (ICK_RS02390 and ICK_RS02390) or ICK_RS02390.
- (S)-3-Hydroxyhexadecanoyl-CoA <-> H2O + trans-Hexadec-2-enoyl-CoA in the cytosol. 3-hydroxyacyl-CoA dehydratase (3-hydroxyhexadecanoyl-CoA) (EC 4.2.1.17), encoded by WP_016080227.1 or ICK_RS04885 or WP_016079825.1 or ICK_RS30445 or WP_016081564.1 or WP_029441717.1 or WP_016081724.1 or WP_016080145.1 or WP_000914181.1 or WP_000776360.1.
- (3S)-3-Hydroxyadipyl-CoA + NAD+ -> H+ + NADH + 3-Oxoadipyl-CoA in the cytosol. 3-hydroxyadipyl-CoA dehydrogenase (NADH) (EC 1.1.1.35), encoded by (ICK_RS02390 and ICK_RS02390) or ICK_RS02390.
- Acetyl-ACP + H+ + Malonyl-[acyl-carrier protein] -> acyl carrier protein + Acetoacetyl-ACP + CO2 in the cytosol. beta-ketoacyl-ACP synthase (EC 2.3.1.41), encoded by ICK_RS21545 and (ICK_RS21540 or ICK_RS29765 or ICK_RS28825).
- Acetoacetyl-ACP + H+ + NADPH <-> (3R)-3-Hydroxyacyl-[acyl-carrier protein] + NADP+ in the cytosol. 3-oxoacyl-[acyl-carrier-protein] reductase (n-C4:0) (EC 1.1.1.100), encoded by ICK_RS08500 or ICK_RS22150 or ICK_RS29735 or ICK_RS07580 or ICK_RS04390 or ICK_RS10010 or ICK_RS17950.
- (3R)-3-Hydroxyacyl-[acyl-carrier protein] -> But-2-enoyl-[acyl-carrier protein] + H2O in the cytosol. 3-hydroxyacyl-[acyl-carrier-protein] dehydratase (n-C4:0) (EC 4.2.1.59), no gene assigned.
- But-2-enoyl-[acyl-carrier protein] + H+ + NADH -> Butyryl-ACP (n-C4:0ACP) + NAD+ in the cytosol. enoyl-[acyl-carrier-protein] reductase (NADH) (n-C4:0) (EC 1.3.1.9), encoded by ICK_RS21320.
- Butyryl-ACP (n-C4:0ACP) + H+ + Malonyl-[acyl-carrier protein] -> 3-Oxohexanoyl-[acyl-carrier protein] + acyl carrier protein + CO2 in the cytosol. 3-oxoacyl-[acyl-carrier-protein] synthase (n-C6:0) (EC 2.3.1.41), encoded by ICK_RS21545 and (ICK_RS21540 or ICK_RS29765 or ICK_RS28825).
- 3-Oxohexanoyl-[acyl-carrier protein] + H+ + NADPH <-> (R)-3-Hydroxyhexanoyl-[acyl-carrier protein] + NADP+ in the cytosol. 3-oxoacyl-[acyl-carrier-protein] reductase (n-C6:0) (EC 1.1.1.100), encoded by ICK_RS22150 or ICK_RS08500 or ICK_RS04390 or ICK_RS07580 or ICK_RS29735 or ICK_RS10010 or ICK_RS17950.
- (R)-3-Hydroxyhexanoyl-[acyl-carrier protein] -> H2O + trans-Hex-2-enoyl-[acyl-carrier protein] in the cytosol. 3-hydroxyacyl-[acyl-carrier-protein] dehydratase (n-C6:0) (EC 4.2.1.59), no gene assigned.
- H+ + NADH + trans-Hex-2-enoyl-[acyl-carrier protein] -> Hexanoyl-ACP (n-C6:0ACP) + NAD+ in the cytosol. enoyl-[acyl-carrier-protein] reductase (NADH) (n-C6:0) (EC 1.3.1.9), encoded by ICK_RS21320.
- H+ + Hexanoyl-ACP (n-C6:0ACP) + Malonyl-[acyl-carrier protein] -> 3-Oxooctanoyl-[acyl-carrier protein] + acyl carrier protein + CO2 in the cytosol. 3-oxoacyl-[acyl-carrier-protein] synthase (n-C8:0) (EC 2.3.1.41), encoded by (ICK_RS29765 or ICK_RS28825 or ICK_RS21540) and ICK_RS21545.
- 3-Oxooctanoyl-[acyl-carrier protein] + H+ + NADPH <-> (R)-3-Hydroxyoctanoyl-[acyl-carrier protein] + NADP+ in the cytosol. 3-oxoacyl-[acyl-carrier-protein] reductase (n-C8:0) (EC 1.1.1.100), encoded by ICK_RS22150 or ICK_RS08500 or ICK_RS07580 or ICK_RS29735 or ICK_RS04390 or ICK_RS10010 or ICK_RS17950.
- (R)-3-Hydroxyoctanoyl-[acyl-carrier protein] -> H2O + trans-Oct-2-enoyl-[acyl-carrier protein] in the cytosol. 3-hydroxyacyl-[acyl-carrier-protein] dehydratase (n-C8:0) (EC 4.2.1.59), no gene assigned.
- H+ + NADH + trans-Oct-2-enoyl-[acyl-carrier protein] -> NAD+ + Octanoyl-ACP (n-C8:0ACP) in the cytosol. enoyl-[acyl-carrier-protein] reductase (NADH) (n-C8:0) (EC 1.3.1.9), encoded by ICK_RS21320.
- H+ + Malonyl-[acyl-carrier protein] + Octanoyl-ACP (n-C8:0ACP) -> 3-Oxodecanoyl-[acyl-carrier protein] + acyl carrier protein + CO2 in the cytosol. 3-oxoacyl-[acyl-carrier-protein] synthase (n-C10:0) (EC 2.3.1.41), encoded by ICK_RS21545 and (ICK_RS21540 or ICK_RS28825 or ICK_RS29765).
- 3-Oxodecanoyl-[acyl-carrier protein] + H+ + NADPH <-> (R)-3-Hydroxydecanoyl-[acyl-carrier protein] + NADP+ in the cytosol. 3-oxoacyl-[acyl-carrier-protein] reductase (n-C10:0) (EC 1.1.1.100), encoded by ICK_RS10010 or ICK_RS17950 or ICK_RS08500 or ICK_RS22150 or ICK_RS04390 or ICK_RS07580 or ICK_RS29735.
- (R)-3-Hydroxydecanoyl-[acyl-carrier protein] -> H2O + trans-Dec-2-enoyl-[acyl-carrier protein] in the cytosol. 3-hydroxyacyl-[acyl-carrier-protein] dehydratase (n-C10:0) (EC 4.2.1.59), no gene assigned.
- H+ + NADH + trans-Dec-2-enoyl-[acyl-carrier protein] -> Decanoyl-ACP (n-C10:0ACP) + NAD+ in the cytosol. enoyl-[acyl-carrier-protein] reductase (NADH) (n-C10:0) (EC 1.3.1.9), encoded by ICK_RS21320.
- Decanoyl-ACP (n-C10:0ACP) + H+ + Malonyl-[acyl-carrier protein] -> 3-Oxododecanoyl-[acyl-carrier protein] + acyl carrier protein + CO2 in the cytosol. 3-oxoacyl-[acyl-carrier-protein] synthase (n-C12:0) (EC 2.3.1.41), encoded by ICK_RS21545 and (ICK_RS21540 or ICK_RS28825 or ICK_RS29765).
- 3-Oxododecanoyl-[acyl-carrier protein] + H+ + NADPH <-> (R)-3-Hydroxydodecanoyl-[acyl-carrier protein] + NADP+ in the cytosol. 3-oxoacyl-[acyl-carrier-protein] reductase (n-C12:0) (EC 1.1.1.100), encoded by ICK_RS22150 or ICK_RS08500 or ICK_RS04390 or ICK_RS07580 or ICK_RS29735 or ICK_RS10010 or ICK_RS17950.
- (R)-3-Hydroxydodecanoyl-[acyl-carrier protein] -> H2O + trans-Dodec-2-enoyl-[acyl-carrier protein] in the cytosol. 3-hydroxyacyl-[acyl-carrier-protein] dehydratase (n-C12:0) (EC 4.2.1.59), no gene assigned.
- H+ + NADH + trans-Dodec-2-enoyl-[acyl-carrier protein] -> Dodecanoyl-ACP (n-C12:0ACP) + NAD+ in the cytosol. enoyl-[acyl-carrier-protein] reductase (NADH) (n-C12:0) (EC 1.3.1.9), encoded by ICK_RS21320.
- Dodecanoyl-ACP (n-C12:0ACP) + H+ + Malonyl-[acyl-carrier protein] -> 3-Oxotetradecanoyl-[acyl-carrier protein] + acyl carrier protein + CO2 in the cytosol. 3-oxoacyl-[acyl-carrier-protein] synthase (n-C14:0) (EC 2.3.1.41), encoded by (ICK_RS21540 or ICK_RS28825 or ICK_RS29765) and ICK_RS21545.
- 3-Oxotetradecanoyl-[acyl-carrier protein] + H+ + NADPH <-> (R)-3-Hydroxytetradecanoyl-[acyl-carrier protein] + NADP+ in the cytosol. 3-oxoacyl-[acyl-carrier-protein] reductase (n-C14:0) (EC 1.1.1.100), encoded by ICK_RS10010 or ICK_RS17950 or ICK_RS22150 or ICK_RS08500 or ICK_RS29735 or ICK_RS07580 or ICK_RS04390.
- (R)-3-Hydroxytetradecanoyl-[acyl-carrier protein] -> H2O + trans-Tetradec-2-enoyl-[acyl-carrier protein] in the cytosol. 3-hydroxyacyl-[acyl-carrier-protein] dehydratase (n-C14:0) (EC 4.2.1.59), no gene assigned.
- H+ + NADH + trans-Tetradec-2-enoyl-[acyl-carrier protein] -> Myristoyl-ACP (n-C14:0ACP) + NAD+ in the cytosol. enoyl-[acyl-carrier-protein] reductase (NADH) (n-C14:0) (EC 1.3.1.9), encoded by ICK_RS21320.
- H+ + Malonyl-[acyl-carrier protein] + Myristoyl-ACP (n-C14:0ACP) -> 3-Oxohexadecanoyl-[acyl-carrier protein] + acyl carrier protein + CO2 in the cytosol. 3-oxoacyl-[acyl-carrier-protein] synthase (n-C16:0) (EC 2.3.1.41), encoded by ICK_RS21545 and (ICK_RS21540 or ICK_RS28825 or ICK_RS29765).
- 3-Oxohexadecanoyl-[acyl-carrier protein] + H+ + NADPH <-> R-3-hydroxypalmitoyl-[acyl-carrier protein] + NADP+ in the cytosol. 3-oxoacyl-[acyl-carrier-protein] reductase (n-C16:0) (EC 1.1.1.100), encoded by ICK_RS17950 or ICK_RS10010 or ICK_RS29735 or ICK_RS07580 or ICK_RS04390 or ICK_RS08500 or ICK_RS22150.
- R-3-hydroxypalmitoyl-[acyl-carrier protein] -> H2O + trans-Hexadec-2-enoyl-[acyl-carrier protein] in the cytosol. 3-hydroxyacyl-[acyl-carrier-protein] dehydratase (n-C16:0) (EC 4.2.1.59), no gene assigned.
- H+ + NADH + trans-Hexadec-2-enoyl-[acyl-carrier protein] -> NAD+ + Palmitoyl-ACP (n-C16:0ACP) in the cytosol. enoyl-[acyl-carrier-protein] reductase (NADH) (n-C16:0) (EC 1.3.1.9), encoded by ICK_RS21320.
- H+ + Malonyl-[acyl-carrier protein] + Palmitoyl-ACP (n-C16:0ACP) -> 3-Oxooctadecanoyl-[acyl-carrier protein] + acyl carrier protein + CO2 in the cytosol. 3-oxoacyl-[acyl-carrier-protein] synthase (n-C18:0) (EC 2.3.1.41), encoded by (ICK_RS21540 or ICK_RS28825 or ICK_RS29765) and ICK_RS21545.
- 3-Oxooctadecanoyl-[acyl-carrier protein] + H+ + NADPH <-> (R)-3-Hydroxyoctadecanoyl-[acyl-carrier protein] + NADP+ in the cytosol. 3-oxoacyl-[acyl-carrier-protein] reductase (n-C18:0) (EC 1.1.1.100), encoded by ICK_RS17950 or ICK_RS10010 or ICK_RS04390 or ICK_RS07580 or ICK_RS29735 or ICK_RS22150 or ICK_RS08500.
- (R)-3-Hydroxyoctadecanoyl-[acyl-carrier protein] -> H2O + trans-octadec-2-enoyl-[acyl-carrier protein] in the cytosol. 3-hydroxyacyl-[acyl-carrier-protein] dehydratase (n-C18:0) (EC 4.2.1.59), no gene assigned.
- H+ + NADH + trans-octadec-2-enoyl-[acyl-carrier protein] -> NAD+ + Octadecanoyl-ACP (n-C18:0ACP) in the cytosol. enoyl-[acyl-carrier-protein] reductase (NADH) (n-C18:0) (EC 1.3.1.9), encoded by ICK_RS21320.

Genes: ICK_RS10010, ICK_RS17950, ICK_RS08500, ICK_RS22150, ICK_RS04390, ICK_RS07580, ICK_RS29735, ICK_RS21545, ICK_RS21540, ICK_RS28825, ICK_RS29765, ICK_RS21320, WP_000914181.1, WP_000776360.1, WP_016081724.1, WP_016080145.1, ICK_RS30445, WP_029441717.1, WP_016081564.1, WP_016080227.1, ICK_RS04885, WP_016079825.1, WP_001067916.1, ICK_RS20880, ICK_RS22855, ICK_RS02390, ICK_RS27720, ICK_RS28895, WP_016080143.1, ICK_RS28380, ICK_RS28890, ICK_RS22890, ICK_RS10775, ICK_RS09635, ICK_RS04875, ICK_RS22025, WP_016082562.1, WP_016080833.1, ICK_RS15085

Subsystem: Fatty acid synthesis